One subsystem of AGORA2 Enterococcus faecalis B15725, a genome-scale metabolic model of Enterococcus faecalis B15725, version 2.01: 18 reactions and 2 genes.

reaction | equation | compartment | EC | gene rule | PMID
Hydrolysis of L-alanyl-L-aspartate | L-alanyl-L-aspartate + H2O <-> L-alanine + L-aspartate | cytosol | 3.4.11.23 | Q93_RS05975 or Q93_RS15870 | -
Hydrolysis of L-alanyl-L-glutamine | L-alanyl-L-glutamine + H2O <-> L-alanine + L-glutamine | cytosol | 3.4.11.23 | Q93_RS05975 or Q93_RS15870 | -
Hydrolysis of L-alanyl-L-glutamate | L-alanyl-L-glutamate + H2O <-> L-alanine + L-glutamate | cytosol | 3.4.11.23 | Q93_RS05975 or Q93_RS15870 | -
Hydrolysis of L-alanylglycine | L-alanylglycine + H2O <-> L-alanine + Glycine | cytosol | 3.4.11.23 | Q93_RS05975 or Q93_RS15870 | -
Hydrolysis of L-alanyl-L-histidine | L-alanyl-L-histidine + H2O <-> L-alanine + L-histidine | cytosol | 3.4.11.23 | Q93_RS05975 or Q93_RS15870 | -
Hydrolysis of L-alanyl-L-leucine | L-alanyl-L-leucine + H2O <-> L-alanine + L-leucine | cytosol | 3.4.11.23 | Q93_RS05975 or Q93_RS15870 | -
Hydrolysis of L-alanyl-L-threonine | L-alanyl-L-threonine + H2O <-> L-alanine + L-threonine | cytosol | 3.4.11.23 | Q93_RS05975 or Q93_RS15870 | -
Hydrolysis of L-methionyl-L-alanine | H2O + L-methionyl-L-alanine <-> L-alanine + L-methionine | cytosol | 3.4.11.23 | Q93_RS05975 or Q93_RS15870 | -
Hydrolysis of Glycyl-L-methionine | Glycyl-L-methionine + H2O <-> Glycine + L-methionine | cytosol | 3.4.11.23 | Q93_RS05975 or Q93_RS15870 | -
Hydrolysis of Glycyl-L-asparagine | Glycyl-L-asparagine + H2O <-> L-asparagine + Glycine | cytosol | 3.4.11.23 | Q93_RS05975 or Q93_RS15870 | -
Hydrolysis of Glycyl-L-aspartate | Glycyl-L-aspartate + H2O <-> L-aspartate + Glycine | cytosol | 3.4.11.23 | Q93_RS05975 or Q93_RS15870 | -
Hydrolysis of Glycyl-L-glutamine | Glycyl-L-glutamine + H2O <-> L-glutamine + Glycine | cytosol | 3.4.11.23 | Q93_RS05975 or Q93_RS15870 | -
Hydrolysis of Glycyl-L-glutamate | Glycyl-L-glutamate + H2O <-> L-glutamate + Glycine | cytosol | 3.4.11.23 | Q93_RS05975 or Q93_RS15870 | -
Hydrolysis of Glycylleucine | Glycylleucine + H2O <-> Glycine + L-leucine | cytosol | 3.4.11.2 | Q93_RS05975 or Q93_RS15870 | -
Hydrolysis of Glycylphenylalanine | Glycylphenylalanine + H2O <-> Glycine + L-phenylalanine | cytosol | 3.4.11.2 | Q93_RS05975 or Q93_RS15870 | -
Hydrolysis of Prolylglycine | Glycylproline + H2O <-> Glycine + L-proline | cytosol | 3.4.13.18 | Q93_RS05975 or Q93_RS15870 | -
Hydrolysis of Glycyl-L-tyrosine | Glycyl-L-tyrosine + H2O <-> Glycine + L-tyrosine | cytosol | 3.4.11.23 | Q93_RS05975 or Q93_RS15870 | -
Gly-Cys aminopeptidase | Gly-Cys + H2O -> L-cysteine + Glycine | cytosol | - | Q93_RS05975 or Q93_RS15870 | -

Subsystem: Peptide metabolism